Pathway: Histidine metabolism - Corynebacterium pseudotuberculosis 1002
KEGG pathway cpk00340
Organism: Corynebacterium pseudotuberculosis 1002 (Prokaryotes > Bacteria > Actinomycetota > Corynebacterium)
Genes are placed on KEGG's reference pathway by orthology. The organism may not use every step.
Class: Metabolism > Amino acid metabolism

Histidine biosynthesis, PRPP => histidine (module M00026, complete in this genome)
1) 5-Phospho-alpha-D-ribose 1-diphosphate <=> 1-(5-Phospho-D-ribosyl)-ATP. 1-(5-Phospho-D-ribosyl)-ATP + Diphosphate <=> ATP + 5-Phospho-alpha-D-ribose 1-diphosphate (R01071, EC 2.4.2.17). Catalysed by ATP phosphoribosyltransferase: CP1002_07875.
2) 1-(5-Phospho-D-ribosyl)-ATP => Phosphoribosyl-AMP. 1-(5-Phospho-D-ribosyl)-ATP + H2O <=> Phosphoribosyl-AMP + Diphosphate (R04035, EC 3.6.1.31). Catalysed by phosphoribosyl-ATP pyrophosphohydrolase: CP1002_07870.
3) Phosphoribosyl-AMP => 5-(5-Phospho-D-ribosylaminoformimino)-1-(5-phosphoribosyl)-imidazole-4-carboxamide. Phosphoribosyl-AMP + H2O <=> 5-(5-Phospho-D-ribosylaminoformimino)-1-(5-phosphoribosyl)-imidazole-4-carboxamide (R04037, EC 3.5.4.19). Catalysed by phosphoribosyl-AMP cyclohydrolase: hisI (CP1002_06320).
4) 5-(5-Phospho-D-ribosylaminoformimino)-1-(5-phosphoribosyl)-imidazole-4-carboxamide <=> N-(5'-Phospho-D-1'-ribulosylformimino)-5-amino-1-(5''-phospho-D-ribosyl)-4-imidazolecarboxamide (R04640, EC 5.3.1.16). Catalysed by phosphoribosyl isomerase A: priA (CP1002_06305).
5) N-(5'-Phospho-D-1'-ribulosylformimino)-5-amino-1-(5''-phospho-D-ribosyl)-4-imidazolecarboxamide => D-erythro-1-(Imidazol-4-yl)glycerol 3-phosphate. N-(5'-Phospho-D-1'-ribulosylformimino)-5-amino-1-(5''-phospho-D-ribosyl)-4-imidazolecarboxamide + L-Glutamine <=> D-erythro-1-(Imidazol-4-yl)glycerol 3-phosphate + 1-(5'-Phosphoribosyl)-5-amino-4-imidazolecarboxamide + L-Glutamate (R04558, EC 4.3.2.10). Catalysed by imidazole glycerol-phosphate synthase subunit HisF: hisF (CP1002_06315); imidazole glycerol-phosphate synthase subunit HisH: hisH (CP1002_06300).
6) D-erythro-1-(Imidazol-4-yl)glycerol 3-phosphate => 3-(Imidazol-4-yl)-2-oxopropyl phosphate. D-erythro-1-(Imidazol-4-yl)glycerol 3-phosphate <=> 3-(Imidazol-4-yl)-2-oxopropyl phosphate + H2O (R03457, EC 4.2.1.19). Catalysed by imidazoleglycerol-phosphate dehydratase: hisB (CP1002_06285).
7) 3-(Imidazol-4-yl)-2-oxopropyl phosphate <=> L-Histidinol phosphate. L-Histidinol phosphate + 2-Oxoglutarate <=> 3-(Imidazol-4-yl)-2-oxopropyl phosphate + L-Glutamate (R03243, EC 2.6.1.9). Catalysed by histidinol-phosphate aminotransferase: CP1002_06280, CP1002_05630, hisC (CP1002_00615).
8) L-Histidinol phosphate => L-Histidinol. L-Histidinol phosphate + H2O <=> L-Histidinol + Orthophosphate (R03013, EC 3.1.3.15). Catalysed by histidinol-phosphatase: hisN (CP1002_02885).
9) L-Histidinol => L-Histidinal. L-Histidinol + NAD+ <=> L-Histidinal + NADH + H+ (R03012, EC 1.1.1.23). Catalysed by histidinol dehydrogenase: hisD (CP1002_06275).
10) L-Histidinal => L-Histidine. L-Histidinal + H2O + NAD+ <=> L-Histidine + NADH + H+ (R01163, EC 1.1.1.23). Catalysed by histidinol dehydrogenase: hisD.

Modules complete in this genome
* Histidine biosynthesis, PRPP => histidine (M00026)
